Alanine, aspartate and glutamate metabolism - Clostridioides difficile 630Derm
KEGG pathway pdf00250
Organism: Clostridioides difficile 630Derm (Prokaryotes > Bacteria > Clostridia > Clostridioides)
Projected from a reference pathway through KEGG orthologs, so not all of it need apply to this organism.
Class: Metabolism > Amino acid metabolism

Reactions:
  4-Aminobutanoate <=> Succinate semialdehyde. 4-Aminobutanoate + 2-Oxoglutarate <=> Succinate semialdehyde + L-Glutamate (R01648, EC 2.6.1.19). Catalysed by 4-aminobutyrate aminotransferase: gabT (CD630DERM_21580).
  L-Glutamate <=> Ammonia + 2-Oxoglutarate. L-Glutamate + NAD+ + H2O <=> 2-Oxoglutarate + Ammonia + NADH + H+ (R00243, EC 1.4.1.2). Catalysed by glutamate dehydrogenase: gluD (CD630DERM_01790).
  L-Glutamate <=> Ammonia + 2-Oxoglutarate. L-Glutamate + NADP+ + H2O <=> 2-Oxoglutarate + Ammonia + NADPH + H+ (R00248, EC 1.4.1.13). Catalysed by glutamate synthase (NADPH) small chain: aspB1 (CD630DERM_15370).
  L-Glutamine + 2-Oxoglutarate => L-Glutamate. 2 L-Glutamate + NADP+ <=> L-Glutamine + 2-Oxoglutarate + NADPH + H+ (R00114, EC 1.4.1.13). Catalysed by glutamate synthase (NADPH) small chain: aspB1.
  L-Glutamate => L-Glutamine. ATP + L-Glutamate + Ammonia <=> ADP + Orthophosphate + L-Glutamine (R00253, EC 6.3.1.2). Catalysed by glutamine synthetase: glnA (CD630DERM_13430).
  L-Glutamine => Ammonia + L-Glutamate. L-Glutamine + H2O <=> L-Glutamate + Ammonia (R00256, EC 3.5.1.2, 6.3.5.5). Catalysed by glutaminase: glsA (CD630DERM_05580); carbamoyl-phosphate synthase large subunit: carB1 (CD630DERM_35880), carB2 (CD630DERM_35900); carbamoyl-phosphate synthase small subunit: carA (CD630DERM_35890), carA1 (CD630DERM_35910).
  L-Glutamine => Carbamoyl phosphate. 2 ATP + L-Glutamine + HCO3- + H2O <=> 2 ADP + Orthophosphate + L-Glutamate + Carbamoyl phosphate (R00575, EC 6.3.5.5). Catalysed by carbamoyl-phosphate synthase large subunit: carB1, carB2; carbamoyl-phosphate synthase small subunit: carA, carA1.
  2-Oxoglutaramate => 2-Oxoglutarate. 2-Oxoglutaramate + H2O <=> 2-Oxoglutarate + Ammonia (R00269, EC 3.5.1.3). Catalysed by omega-amidase: CD630DERM_04870, CD630DERM_27370.
  L-Glutamine => D-Glucosamine 6-phosphate. L-Glutamine + D-Fructose 6-phosphate <=> L-Glutamate + D-Glucosamine 6-phosphate (R00768, EC 2.6.1.16). Catalysed by glutamine---fructose-6-phosphate transaminase (isomerizing): glmS (CD630DERM_01200).
  L-Glutamine => 5-Phosphoribosylamine. 5-Phosphoribosylamine + Diphosphate + L-Glutamate <=> L-Glutamine + 5-Phospho-alpha-D-ribose 1-diphosphate + H2O (R01072, EC 2.4.2.14). Catalysed by amidophosphoribosyltransferase: purF (CD630DERM_02200).
  2-Oxosuccinamate => Oxaloacetate. 2-Oxosuccinamate + H2O <=> Oxaloacetate + Ammonia (R00348, EC 3.5.1.3). Catalysed by omega-amidase: CD630DERM_04870, CD630DERM_27370.
  L-Aspartate <=> Oxaloacetate. L-Aspartate + 2-Oxoglutarate <=> Oxaloacetate + L-Glutamate (R00355, EC 2.6.1.1). Catalysed by aspartate aminotransferase: aspC (CD630DERM_01070), aspB (CD630DERM_13390); aspartate aminotransferase: CD630DERM_28280.
  L-Aspartate => Oxaloacetate. L-Aspartate + H2O + Oxygen <=> Oxaloacetate + Ammonia + Hydrogen peroxide (R00357, EC 1.4.3.16). Catalysed by L-aspartate oxidase: nadB (CD630DERM_23710).
  L-Aspartate => L-Alanine. L-Aspartate <=> L-Alanine + CO2 (R00397, EC 4.1.1.12). Catalysed by aspartate 4-decarboxylase: CD630DERM_25150.
  L-Aspartate => L-Asparagine. ATP + L-Aspartate + Ammonia <=> AMP + Diphosphate + L-Asparagine (R00483, EC 6.3.1.1). Catalysed by aspartate--ammonia ligase: asnA (CD630DERM_26950).
  L-Asparagine => L-Aspartate. L-Asparagine + H2O <=> L-Aspartate + Ammonia (R00485, EC 3.5.1.1). Catalysed by L-asparaginase: ansB (CD630DERM_25160).
  L-Aspartate <=> L-Asparagine. ATP + L-Aspartate + L-Glutamine + H2O <=> AMP + Diphosphate + L-Asparagine + L-Glutamate (R00578, EC 6.3.5.4). Catalysed by asparagine synthase (glutamine-hydrolysing): asnB1 (CD630DERM_16320), asnB (CD630DERM_03910).
  L-Aspartate => N6-(1,2-Dicarboxyethyl)-AMP. GTP + IMP + L-Aspartate <=> GDP + Orthophosphate + N6-(1,2-Dicarboxyethyl)-AMP (R01135, EC 6.3.4.4). Catalysed by adenylosuccinate synthase: purA (CD630DERM_36550).
  N6-(1,2-Dicarboxyethyl)-AMP => Fumarate. N6-(1,2-Dicarboxyethyl)-AMP <=> Fumarate + AMP (R01083, EC 4.3.2.2). Catalysed by adenylosuccinate lyase: purB (CD630DERM_13340).
  L-Aspartate => N-Carbamoyl-L-aspartate. Carbamoyl phosphate + L-Aspartate <=> Orthophosphate + N-Carbamoyl-L-aspartate (R01397, EC 2.1.3.2). Catalysed by aspartate carbamoyltransferase catalytic subunit: pyrB (CD630DERM_01840).
  L-Aspartate => N-(L-Arginino)succinate. ATP + L-Citrulline + L-Aspartate <=> AMP + Diphosphate + N-(L-Arginino)succinate (R01954, EC 6.3.4.5). Catalysed by argininosuccinate synthase: argG (CD630DERM_17850).
  N-(L-Arginino)succinate => Fumarate. N-(L-Arginino)succinate <=> Fumarate + L-Arginine (R01086, EC 4.3.2.1). Catalysed by argininosuccinate lyase: argH (CD630DERM_25000).

Compounds on the reference map, across all species:
Ammonia; Pyruvate; L-Glutamate; 2-Oxoglutarate; Oxaloacetate; L-Alanine; Succinate; L-Aspartate; L-Glutamine; Fumarate; L-Asparagine; Citrate; Carbamoyl phosphate; Succinate semialdehyde; 4-Aminobutanoate; D-Glucosamine 6-phosphate; D-Aspartate; N-Carbamoyl-L-aspartate; 2-Oxoglutaramate; N-Acetyl-L-aspartate; 2-Oxosuccinamate; 5-Phosphoribosylamine; N-(L-Arginino)succinate; N6-(1,2-Dicarboxyethyl)-AMP; (S)-1-Pyrroline-5-carboxylate; N-Acetylaspartylglutamate; beta-Citryl-L-glutamate; N-Acetylaspartylglutamylglutamate

Related pathways:
  Glycolysis / Gluconeogenesis; Citrate cycle (TCA cycle); Arginine biosynthesis; Purine metabolism; Pyrimidine metabolism; Glycine, serine and threonine metabolism; Monobactam biosynthesis; Lysine biosynthesis; Arginine and proline metabolism; Histidine metabolism; beta-Alanine metabolism; Cyanoamino acid metabolism; D-Amino acid metabolism; Glutathione metabolism; Amino sugar and nucleotide sugar metabolism; Pyruvate metabolism; Glyoxylate and dicarboxylate metabolism; Butanoate metabolism; C5-Branched dibasic acid metabolism; Nicotinate and nicotinamide metabolism; Pantothenate and CoA biosynthesis; Porphyrin metabolism; Nitrogen metabolism
